Carbon metabolism - Ereboglobus luteus
KEGG pathway elut01200
Organism: Ereboglobus luteus (Prokaryotes > Bacteria > Verrucomicrobiota > Ereboglobus)
Genes are placed on KEGG's reference pathway by orthology. The organism may not use every step.
Class: Pathway map

Carbon metabolism is the most basic aspect of life. This map presents an overall view of central carbon metabolism, where the number of carbons is shown for each compound denoted by a circle, excluding a cofactor (CoA, CoM, THF, or THMPT) that is replaced by an asterisk. The map contains carbon utilization pathways of glycolysis (map00010), pentose phosphate pathway (map00030), and citrate cycle (map00020), and six known carbon fixation pathways (map00710 and map00720) as well as some pathways of methane metabolism (map00680). The six carbon fixation pathways are: (1) reductive pentose phosphate cycle (Calvin cycle) in plants and cyanobacteria that perform oxygenic photosynthesis, (2) reductive citrate cycle in photosynthetic green sulfur bacteria and some chemolithoautotrophs, (3) 3-hydroxypropionate bi-cycle in photosynthetic green nonsulfur bacteria, two variants of 4-hydroxybutyrate pathways in Crenarchaeota called (4) hydroxypropionate-hydroxybutyrate cycle and (5) dicarboxylate-hydroxybutyrate cycle, and (6) reductive acetyl-CoA pathway in methanogenic bacteria.

Glycolysis (Embden-Meyerhof pathway), glucose => pyruvate (module M00001, complete in this genome):
1) alpha-D-Glucose => alpha-D-Glucose 6-phosphate. Polyphosphate + alpha-D-Glucose <=> Polyphosphate + alpha-D-Glucose 6-phosphate (R02189, EC 2.7.1.63). Catalysed by polyphosphate glucokinase: CKA38_00650.
2) alpha-D-Glucose 6-phosphate <=> D-Fructose 6-phosphate (R13199, EC 5.3.1.9). Catalysed by glucose-6-phosphate isomerase: pgi (CKA38_06460).
3) D-Fructose 6-phosphate => D-Fructose 1,6-bisphosphate. ATP + D-Fructose 6-phosphate <=> ADP + D-Fructose 1,6-bisphosphate (R00756, EC 2.7.1.11). Catalysed by ATP-dependent phosphofructokinase / diphosphate-dependent phosphofructokinase: CKA38_01005, CKA38_01490.
4) D-Fructose 1,6-bisphosphate <=> Glycerone phosphate + D-Glyceraldehyde 3-phosphate (R01068, EC 4.1.2.13). Catalysed by fructose-bisphosphate aldolase, class I: CKA38_05475; fructose-bisphosphate aldolase, class II: CKA38_11780.
5) Glycerone phosphate <=> D-Glyceraldehyde 3-phosphate. D-Glyceraldehyde 3-phosphate <=> Glycerone phosphate (R01015, EC 5.3.1.1). Catalysed by triosephosphate isomerase (TIM): CKA38_06055.
6) D-Glyceraldehyde 3-phosphate <=> 3-Phospho-D-glyceroyl phosphate. D-Glyceraldehyde 3-phosphate + Orthophosphate + NAD+ <=> 3-Phospho-D-glyceroyl phosphate + NADH + H+ (R01061, EC 1.2.1.12). Catalysed by glyceraldehyde 3-phosphate dehydrogenase (phosphorylating): gap (CKA38_06065).
7) 3-Phospho-D-glyceroyl phosphate <=> 3-Phospho-D-glycerate. ATP + 3-Phospho-D-glycerate <=> ADP + 3-Phospho-D-glyceroyl phosphate (R01512, EC 2.7.2.3). Catalysed by phosphoglycerate kinase: pgk (CKA38_06060).
8) 3-Phospho-D-glycerate <=> 2-Phospho-D-glycerate. 2-Phospho-D-glycerate <=> 3-Phospho-D-glycerate (R01518, EC 5.4.2.11, 5.4.2.12). Catalysed by 2,3-bisphosphoglycerate-dependent phosphoglycerate mutase: gpmA (CKA38_00900); 2,3-bisphosphoglycerate-independent phosphoglycerate mutase: CKA38_09410.
9) 2-Phospho-D-glycerate <=> Phosphoenolpyruvate. 2-Phospho-D-glycerate <=> Phosphoenolpyruvate + H2O (R00658, EC 4.2.1.11). Catalysed by enolase 1/2/3: CKA38_00885.
10) Phosphoenolpyruvate => Pyruvate. ATP + Pyruvate <=> ADP + Phosphoenolpyruvate (R00200, EC 2.7.1.40). Catalysed by pyruvate kinase: pyk (CKA38_09420).

Citrate cycle (TCA cycle, Krebs cycle) (module M00009, complete in this genome):
1) Acetyl-CoA + Oxaloacetate <=> Citrate. Citrate + CoA <=> Acetyl-CoA + H2O + Oxaloacetate (R00351, EC 2.3.3.1). Catalysed by citrate synthase: CKA38_01510.
2) Citrate => Isocitrate. Citrate <=> cis-Aconitate + H2O (R01325, EC 4.2.1.3). Catalysed by aconitate hydratase: acnA (CKA38_10280). Then: Isocitrate <=> cis-Aconitate + H2O (R01900, EC 4.2.1.3). Catalysed by aconitate hydratase: acnA. Alternatively: Citrate <=> Isocitrate (R01324, EC 4.2.1.3). Catalysed by aconitate hydratase: acnA.
3) Isocitrate => 2-Oxoglutarate. Isocitrate + NADP+ <=> Oxalosuccinate + NADPH + H+ (R01899, EC 1.1.1.42). Catalysed by isocitrate dehydrogenase: CKA38_00665. Then: Oxalosuccinate <=> 2-Oxoglutarate + CO2 (R00268, EC 1.1.1.42). Catalysed by isocitrate dehydrogenase: CKA38_00665. Alternatively: Isocitrate + NADP+ <=> 2-Oxoglutarate + CO2 + NADPH + H+ (R00267, EC 1.1.1.42). Catalysed by isocitrate dehydrogenase: CKA38_00665.
4) 2-Oxoglutarate + Enzyme N6-(lipoyl)lysine => [Dihydrolipoyllysine-residue succinyltransferase] S-succinyldihydrolipoyllysine. 2-Oxoglutarate + Thiamin diphosphate <=> 3-Carboxy-1-hydroxypropyl-ThPP + CO2 (R00621, EC 1.2.4.2). Catalysed by 2-oxoglutarate dehydrogenase E1 component: CKA38_01145. Then: 3-Carboxy-1-hydroxypropyl-ThPP + Enzyme N6-(lipoyl)lysine <=> [Dihydrolipoyllysine-residue succinyltransferase] S-succinyldihydrolipoyllysine + Thiamin diphosphate (R03316, EC 1.2.4.2). Catalysed by 2-oxoglutarate dehydrogenase E1 component: CKA38_01145. Alternatively: 2-Oxoglutarate + Enzyme N6-(lipoyl)lysine <=> [Dihydrolipoyllysine-residue succinyltransferase] S-succinyldihydrolipoyllysine + CO2 (R01700, EC 1.2.4.2). Catalysed by 2-oxoglutarate dehydrogenase E1 component: CKA38_01145.
5) [Dihydrolipoyllysine-residue succinyltransferase] S-succinyldihydrolipoyllysine => Succinyl-CoA + Enzyme N6-(dihydrolipoyl)lysine. Succinyl-CoA + Enzyme N6-(dihydrolipoyl)lysine <=> CoA + [Dihydrolipoyllysine-residue succinyltransferase] S-succinyldihydrolipoyllysine (R02570, EC 2.3.1.61). Catalysed by 2-oxoglutarate dehydrogenase E2 component (dihydrolipoamide succinyltransferase): CKA38_01140.
6) Enzyme N6-(dihydrolipoyl)lysine => Enzyme N6-(lipoyl)lysine. Enzyme N6-(dihydrolipoyl)lysine + NAD+ <=> Enzyme N6-(lipoyl)lysine + NADH + H+ (R07618, EC 1.8.1.4). Catalysed by dihydrolipoyl dehydrogenase: lpdA (CKA38_00155), lpdA (CKA38_07545).
7) Succinyl-CoA <=> Succinate. ATP + Succinate + CoA <=> ADP + Orthophosphate + Succinyl-CoA (R00405, EC 6.2.1.5). Catalysed by succinyl-CoA synthetase alpha subunit: CKA38_13565; succinyl-CoA synthetase beta subunit: CKA38_13550.
8) Succinate <=> Fumarate. Quinone + Succinate <=> Hydroquinone + Fumarate (R02164, EC 1.3.5.1). Catalysed by succinate dehydrogenase flavoprotein subunit: sdhA (CKA38_07950); succinate dehydrogenase iron-sulfur subunit: CKA38_07945; succinate dehydrogenase cytochrome b subunit: CKA38_07955.
9) Fumarate <=> (S)-Malate. (S)-Malate <=> Fumarate + H2O (R01082, EC 4.2.1.2). Catalysed by fumarate hydratase, class I: CKA38_06165; fumarate hydratase, class II: aspA (CKA38_13225).
10) (S)-Malate <=> Oxaloacetate. (S)-Malate + NAD+ <=> Oxaloacetate + NADH + H+ (R00342, EC 1.1.1.37). Catalysed by malate dehydrogenase: CKA38_02015.

Pentose phosphate pathway, oxidative phase, glucose-6P => ribulose-5P (module M00006, complete in this genome):
1) beta-D-Glucose 6-phosphate => D-Glucono-1,5-lactone 6-phosphate. beta-D-Glucose 6-phosphate + NADP+ <=> D-Glucono-1,5-lactone 6-phosphate + NADPH + H+ (R02736, EC 1.1.1.363, 1.1.1.49). Catalysed by glucose-6-phosphate 1-dehydrogenase: zwf (CKA38_02880). Alternatively: beta-D-Glucose 6-phosphate + NAD+ <=> D-Glucono-1,5-lactone 6-phosphate + NADH + H+ (R10907, EC 1.1.1.363). Catalysed by glucose-6-phosphate 1-dehydrogenase: zwf.
2) D-Glucono-1,5-lactone 6-phosphate => 6-Phospho-D-gluconate. D-Glucono-1,5-lactone 6-phosphate + H2O <=> 6-Phospho-D-gluconate (R02035, EC 3.1.1.31). Catalysed by 6-phosphogluconolactonase: CKA38_09735.
3) 6-Phospho-D-gluconate => D-Ribulose 5-phosphate. 6-Phospho-D-gluconate + NADP+ <=> D-Ribulose 5-phosphate + CO2 + NADPH + H+ (R01528, EC 1.1.1.44). Catalysed by 6-phosphogluconate dehydrogenase: CKA38_05975. Alternatively: 6-Phospho-D-gluconate + NAD+ <=> D-Ribulose 5-phosphate + CO2 + NADH + H+ (R10221, EC 1.1.1.343). Catalysed by 6-phosphogluconate dehydrogenase: CKA38_05975.

Glycine cleavage system (module M00621, complete in this genome):
1) Glycine + Lipoylprotein <=> [Protein]-S8-aminomethyldihydrolipoyllysine + CO2 (R03425, EC 1.4.4.2). Catalysed by glycine cleavage system P protein (glycine dehydrogenase): gcvP (CKA38_02380).
2) [Protein]-S8-aminomethyldihydrolipoyllysine + Tetrahydrofolate <=> Dihydrolipoylprotein + 5,10-Methylenetetrahydrofolate + Ammonia (R04125, EC 2.1.2.10). Catalysed by glycine cleavage system T protein (aminomethyltransferase): gcvT (CKA38_12410).
3) Dihydrolipoylprotein => Lipoylprotein. Dihydrolipoylprotein + NAD+ <=> Lipoylprotein + NADH + H+ (R03815, EC 1.8.1.4). Catalysed by dihydrolipoyl dehydrogenase: lpdA.
4) From the substrate of step 2: Glycine + Tetrahydrofolate => Ammonia + 5,10-Methylenetetrahydrofolate. Glycine + Tetrahydrofolate + NAD+ <=> 5,10-Methylenetetrahydrofolate + Ammonia + CO2 + NADH + H+ (R01221, EC 1.4.1.27). Catalysed by glycine cleavage system P protein (glycine dehydrogenase): gcvP; dihydrolipoyl dehydrogenase: lpdA; glycine cleavage system T protein (aminomethyltransferase): gcvT; glycine cleavage system H protein: gcvH (CKA38_12415).

Pyruvate oxidation, pyruvate => acetyl-CoA (module M00307, complete in this genome):
1) Pyruvate + Thiamin diphosphate => 2-(alpha-Hydroxyethyl)thiamine diphosphate. Pyruvate + Thiamin diphosphate <=> 2-(alpha-Hydroxyethyl)thiamine diphosphate + CO2 (R00014, EC 1.2.4.1). Catalysed by pyruvate dehydrogenase E1 component subunit alpha: pdhA (CKA38_00605); pyruvate dehydrogenase E1 component subunit beta: CKA38_00600.
2) 2-(alpha-Hydroxyethyl)thiamine diphosphate + Enzyme N6-(lipoyl)lysine <=> [Dihydrolipoyllysine-residue acetyltransferase] S-acetyldihydrolipoyllysine + Thiamin diphosphate (R03270, EC 1.2.4.1). Catalysed by pyruvate dehydrogenase E1 component subunit alpha: pdhA; pyruvate dehydrogenase E1 component subunit beta: CKA38_00600.
3) [Dihydrolipoyllysine-residue acetyltransferase] S-acetyldihydrolipoyllysine => Acetyl-CoA + Enzyme N6-(dihydrolipoyl)lysine. Reaction R02569. No gene is listed for this step.
- Alternative to steps 1-3: Pyruvate => Acetyl-CoA. Pyruvate + CoA + NAD+ <=> Acetyl-CoA + CO2 + NADH + H+ (R00209, EC 1.2.1.104). Catalysed by pyruvate dehydrogenase E1 component subunit alpha: pdhA; pyruvate dehydrogenase E1 component subunit beta: CKA38_00600; dihydrolipoyl dehydrogenase: lpdA. Alternatively: 2 Reduced ferredoxin + Acetyl-CoA + CO2 + 2 H+ <=> 2 Oxidized ferredoxin + Pyruvate + CoA (R01196, EC 1.2.7.1). Catalysed by pyruvate-ferredoxin/flavodoxin oxidoreductase: nifJ (CKA38_09345). Alternatively: Pyruvate + CoA + Oxidized flavodoxin <=> Acetyl-CoA + CO2 + Reduced flavodoxin (R10866, EC 1.2.8.1). Catalysed by pyruvate-ferredoxin/flavodoxin oxidoreductase: nifJ.
4) Enzyme N6-(dihydrolipoyl)lysine => Enzyme N6-(lipoyl)lysine. Reaction R07618 (lpdA), as in step 6 of module M00009.

Cysteine biosynthesis, serine => cysteine (module M00021, complete in this genome):
1) L-Serine => O-Acetyl-L-serine. L-Serine + Acetyl-CoA <=> O-Acetyl-L-serine + CoA (R00586, EC 2.3.1.30). Catalysed by serine O-acetyltransferase: CKA38_09030.
2) O-Acetyl-L-serine + Hydrogen sulfide => L-Cysteine. O-Acetyl-L-serine + Hydrogen sulfide <=> L-Cysteine + Acetate (R00897, EC 2.5.1.47). Catalysed by cysteine synthase: cysK (CKA38_00110), cysK (CKA38_13640).

Phosphate acetyltransferase-acetate kinase pathway, acetyl-CoA => acetate (module M00579, complete in this genome):
1) Acetyl-CoA <=> Acetyl phosphate. Acetyl-CoA + Orthophosphate <=> CoA + Acetyl phosphate (R00230, EC 2.3.1.8). Catalysed by phosphate acetyltransferase: CKA38_07310; putative phosphotransacetylase: CKA38_05665.
2) Acetyl phosphate <=> Acetate. ATP + Acetate <=> ADP + Acetyl phosphate (R00315, EC 2.7.2.1). Catalysed by acetate kinase: CKA38_05680.

CAM (Crassulacean acid metabolism), light (module M00169, complete in this genome):
1) (S)-Malate <=> Pyruvate + CO2. (S)-Malate + NADP+ <=> Pyruvate + CO2 + NADPH + H+ (R00216, EC 1.1.1.40). Catalysed by malate dehydrogenase (oxaloacetate-decarboxylating)(NADP+): CKA38_07765.
2) Pyruvate => Phosphoenolpyruvate. ATP + Pyruvate + Orthophosphate <=> AMP + Phosphoenolpyruvate + Diphosphate (R00206, EC 2.7.9.1). Catalysed by pyruvate, orthophosphate dikinase: CKA38_08355.

Pentose phosphate pathway (Pentose phosphate cycle) (module M00004, partly present):
1) beta-D-Glucose 6-phosphate => D-Glucono-1,5-lactone 6-phosphate. Reaction R02736 (zwf), as in step 1 of module M00006. Alternatively: Reaction R10907 (zwf), as in step 1 of module M00006.
2) D-Glucono-1,5-lactone 6-phosphate => 6-Phospho-D-gluconate. Reaction R02035 (CKA38_09735), as in step 2 of module M00006.
3) 6-Phospho-D-gluconate => D-Ribulose 5-phosphate. Reaction R01528 (CKA38_05975), as in step 3 of module M00006. Alternatively: Reaction R10221 (CKA38_05975), as in step 3 of module M00006.
4) D-Ribulose 5-phosphate <=> D-Xylulose 5-phosphate (R01529, EC 5.1.3.1). Catalysed by ribulose-phosphate 3-epimerase: CKA38_04985, rpe (CKA38_05020).
5) From the product of step 3: D-Ribulose 5-phosphate <=> D-Ribose 5-phosphate. D-Ribose 5-phosphate <=> D-Ribulose 5-phosphate (R01056, EC 5.3.1.6). Catalysed by ribose 5-phosphate isomerase B: rpiB (CKA38_00590), rpiB (CKA38_01410).
6) D-Ribose 5-phosphate + D-Xylulose 5-phosphate <=> Sedoheptulose 7-phosphate + D-Glyceraldehyde 3-phosphate. Sedoheptulose 7-phosphate + D-Glyceraldehyde 3-phosphate <=> D-Ribose 5-phosphate + D-Xylulose 5-phosphate (R01641, EC 2.2.1.1). Catalysed by transketolase: tkt (CKA38_01540).
7) Sedoheptulose 7-phosphate + D-Glyceraldehyde 3-phosphate <=> D-Erythrose 4-phosphate + D-Fructose 6-phosphate. Reaction R08575. No gene is listed for this step.
8) D-Erythrose 4-phosphate + D-Xylulose 5-phosphate <=> D-Fructose 6-phosphate + D-Glyceraldehyde 3-phosphate. D-Fructose 6-phosphate + D-Glyceraldehyde 3-phosphate <=> D-Erythrose 4-phosphate + D-Xylulose 5-phosphate (R01067, EC 2.2.1.1). Catalysed by transketolase: tkt.
9) D-Fructose 6-phosphate <=> alpha-D-Glucose 6-phosphate. Reaction R13199 (pgi), as in step 2 of module M00001.
10) alpha-D-Glucose 6-phosphate <=> beta-D-Glucose 6-phosphate (R02739, EC 5.3.1.9). Catalysed by glucose-6-phosphate isomerase: pgi.

Semi-phosphorylative Entner-Doudoroff pathway, gluconate => glycerate-3P (module M00308, partly present):
1) D-Gluconic acid => 2-Dehydro-3-deoxy-D-gluconate. Reaction R01538. No gene is listed for this step.
2) 2-Dehydro-3-deoxy-D-gluconate => 2-Dehydro-3-deoxy-6-phospho-D-gluconate. ATP + 2-Dehydro-3-deoxy-D-gluconate <=> ADP + 2-Dehydro-3-deoxy-6-phospho-D-gluconate (R01541, EC 2.7.1.45). Catalysed by 2-dehydro-3-deoxygluconokinase: CKA38_01985, CKA38_10905.
3) 2-Dehydro-3-deoxy-6-phospho-D-gluconate <=> D-Glyceraldehyde 3-phosphate + Pyruvate (R05605, EC 4.1.2.14). Catalysed by 2-dehydro-3-deoxyphosphogluconate aldolase / (4S)-4-hydroxy-2-oxoglutarate aldolase: CKA38_10900, CKA38_15020.
4) D-Glyceraldehyde 3-phosphate <=> 3-Phospho-D-glyceroyl phosphate. Reaction R01061 (gap), as in step 6 of module M00001.
5) 3-Phospho-D-glyceroyl phosphate <=> 3-Phospho-D-glycerate. Reaction R01512 (pgk), as in step 7 of module M00001.

Serine biosynthesis, glycerate-3P => serine (module M00020, partly present):
1) 3-Phospho-D-glycerate => 3-Phosphonooxypyruvate. 3-Phospho-D-glycerate + NAD+ <=> 3-Phosphonooxypyruvate + NADH + H+ (R01513, EC 1.1.1.95). Catalysed by D-3-phosphoglycerate dehydrogenase / 2-oxoglutarate reductase: CKA38_06750, CKA38_09460.
2) 3-Phosphonooxypyruvate => O-Phospho-L-serine. Reaction R04173. No gene is listed for this step.
3) O-Phospho-L-serine => L-Serine. O-Phospho-L-serine + H2O <=> L-Serine + Orthophosphate (R00582, EC 3.1.3.3). Catalysed by phosphoserine / homoserine phosphotransferase: CKA38_04570.

Propanoyl-CoA metabolism, propanoyl-CoA => succinyl-CoA (module M00741, partly present):
1) Propanoyl-CoA => (S)-Methylmalonyl-CoA. Reaction R01859. No gene is listed for this step.
2) (S)-Methylmalonyl-CoA => (R)-Methylmalonyl-CoA. (R)-Methylmalonyl-CoA <=> (S)-Methylmalonyl-CoA (R02765, EC 5.1.99.1). Catalysed by methylmalonyl-CoA/ethylmalonyl-CoA epimerase: mce (CKA38_02435).
3) (R)-Methylmalonyl-CoA <=> Succinyl-CoA (R00833, EC 5.4.99.2). Catalysed by methylmalonyl-CoA mutase: CKA38_02425, CKA38_02430.

Further reactions:
- (2S)-Ethylmalonyl-CoA <=> (2R)-Ethylmalonyl-CoA (R09979, EC 5.1.99.1). Catalysed by methylmalonyl-CoA/ethylmalonyl-CoA epimerase: mce.
- D-Erythrose 4-phosphate + Glycerone phosphate => Sedoheptulose 1,7-bisphosphate. Sedoheptulose 1,7-bisphosphate <=> Glycerone phosphate + D-Erythrose 4-phosphate (R01829, EC 4.1.2.13). Catalysed by fructose-bisphosphate aldolase, class I: CKA38_05475; fructose-bisphosphate aldolase, class II: CKA38_11780.
- Glycine => L-Serine. 5,10-Methylenetetrahydrofolate + Glycine + H2O <=> Tetrahydrofolate + L-Serine (R00945, EC 2.1.2.1). Catalysed by glycine hydroxymethyltransferase: CKA38_11440.
- Formate + Tetrahydrofolate => 10-Formyltetrahydrofolate. Tetrahydrofolate + Formate + ATP <=> ADP + Orthophosphate + 10-Formyltetrahydrofolate (R00943, EC 6.3.4.3). Catalysed by formate--tetrahydrofolate ligase: CKA38_10110.
- 10-Formyltetrahydrofolate => 5,10-Methenyltetrahydrofolate. 5,10-Methenyltetrahydrofolate + H2O <=> 10-Formyltetrahydrofolate + H+ (R01655, EC 3.5.4.9). Catalysed by methylenetetrahydrofolate dehydrogenase (NADP+) / methenyltetrahydrofolate cyclohydrolase: CKA38_07900.
- 5,10-Methenyltetrahydrofolate => 5,10-Methylenetetrahydrofolate. 5,10-Methylenetetrahydrofolate + NADP+ <=> 5,10-Methenyltetrahydrofolate + NADPH (R01220, EC 1.5.1.5). Catalysed by methylenetetrahydrofolate dehydrogenase (NADP+) / methenyltetrahydrofolate cyclohydrolase: CKA38_07900.
- 5,10-Methylenetetrahydrofolate => 5-Methyltetrahydrofolate. 5-Methyltetrahydrofolate + NAD+ <=> 5,10-Methylenetetrahydrofolate + NADH + H+ (R07168, EC 1.5.1.54). Catalysed by methylenetetrahydrofolate reductase (NADH): metF (CKA38_07470).
- Fumarate <=> Succinate. Fumarate + Coenzyme M + Coenzyme B <=> Succinate + Coenzyme M 7-mercaptoheptanoylthreonine-phosphate heterodisulfide (R10660, EC 1.3.4.1). Catalysed by fumarate reductase (CoM/CoB) subunit A: CKA38_10925.
- D-Ribose 5-phosphate <=> 5-Phospho-alpha-D-ribose 1-diphosphate. ATP + D-Ribose 5-phosphate <=> AMP + 5-Phospho-alpha-D-ribose 1-diphosphate (R01049, EC 2.7.6.1). Catalysed by ribose-phosphate pyrophosphokinase: CKA38_11630.
- (Z)-But-2-ene-1,2,3-tricarboxylate <=> (2S,3R)-3-Hydroxybutane-1,2,3-tricarboxylate. (2S,3R)-3-Hydroxybutane-1,2,3-tricarboxylate <=> (Z)-But-2-ene-1,2,3-tricarboxylate + H2O (R04425, EC 4.2.1.99). Catalysed by aconitate hydratase A / 2-methylisocitrate dehydratase: acnA.
- Crotonoyl-CoA => Butanoyl-CoA. Butanoyl-CoA + NAD+ <=> Crotonoyl-CoA + NADH + H+ (R01171, EC 1.3.1.44). Catalysed by enoyl-[acyl-carrier protein] reductase / trans-2-enoyl-CoA reductase (NAD+): CKA38_08005.
- 2-Oxoglutarate => Succinyl-CoA. 2-Oxoglutarate + CoA + NAD+ <=> Succinyl-CoA + CO2 + NADH + H+ (R08549, EC 1.2.1.105). Catalysed by 2-oxoglutarate dehydrogenase E1 component: CKA38_01145; dihydrolipoyl dehydrogenase: lpdA; 2-oxoglutarate dehydrogenase E2 component (dihydrolipoamide succinyltransferase): CKA38_01140.
- alpha-D-Glucose 6-phosphate <=> beta-D-Fructose 6-phosphate (R02740, EC 5.3.1.9). Catalysed by glucose-6-phosphate isomerase: pgi.
- Links beta-D-Glucose and D-Glucono-1,5-lactone. beta-D-Glucose + NAD+ <=> D-Glucono-1,5-lactone + NADH + H+ (R01520, EC 1.1.1.47). Catalysed by glucose 1-dehydrogenase: CKA38_10950.
- Links beta-D-Glucose and D-Glucono-1,5-lactone. beta-D-Glucose + NADP+ <=> D-Glucono-1,5-lactone + NADPH + H+ (R01521, EC 1.1.1.47). Catalysed by glucose 1-dehydrogenase: CKA38_10950.

Modules complete in this genome:
- Cysteine biosynthesis, serine => cysteine (M00021)
- Citrate cycle, first carbon oxidation, oxaloacetate => 2-oxoglutarate (M00010)
- Citrate cycle, second carbon oxidation, 2-oxoglutarate => oxaloacetate (M00011)
- Glycolysis, core module involving three-carbon compounds (M00002)
- PRPP biosynthesis, ribose-5P => PRPP (M00005)
- Pentose phosphate pathway, oxidative phase, glucose-6P => ribulose-5P (M00006)
- Glycolysis (Embden-Meyerhof pathway), glucose => pyruvate (M00001)
- Citrate cycle (TCA cycle, Krebs cycle) (M00009)
- Glycine cleavage system (M00621)
- Phosphate acetyltransferase-acetate kinase pathway, acetyl-CoA => acetate (M00579)
- Pyruvate oxidation, pyruvate => acetyl-CoA (M00307)
- CAM (Crassulacean acid metabolism), light (M00169)
